One subsystem of ecModel (SysBioChalmers/EnzymeConstrained_humanModels), a genome-scale metabolic model of Homo sapiens: 3258 reactions and 332 genes (part 7 of 14).

- chloride [extracellular] + NH4+ [extracellular] → chloride [cytosol] + NH4+ [cytosol]. HMR_6527, encoded by SLC12A4 or SLC12A6.
- 2 chloride [extracellular] + hydroxide [cytosol] → 2 chloride [cytosol] + hydroxide [extracellular]. HMR_6533, encoded by SLC26A6.
- 5-formyl-THF [cytosol] + hydroxide [extracellular] → 5-formyl-THF [extracellular] + hydroxide [cytosol]. HMR_7682, encoded by SLC19A1.
- 5-formyl-THF [extracellular] + H2O [cytosol] → 5-formyl-THF [cytosol] + H2O [extracellular]. 5-Formyltetrahydrofolate Transport via Anion Exchange, encoded by SLC19A1.
- 5-formyl-THF [cytosol] + H2O [extracellular] → 5-formyl-THF [extracellular] + H2O [cytosol]. 5-Formyltetrahydrofolate Transport via Anion Exchange (reversible), encoded by SLC19A1.
- 5-formyl-THF [extracellular] + hydroxide [cytosol] → 5-formyl-THF [cytosol] + hydroxide [extracellular]. (reversible), encoded by SLC19A1.
- 5-methyl-THF [cytosol] + hydroxide [extracellular] → 5-methyl-THF [extracellular] + hydroxide [cytosol]. HMR_7683, encoded by SLC19A1.
- 5-methyl-THF [extracellular] + H2O [cytosol] → 5-methyl-THF [cytosol] + H2O [extracellular]. 5-Methyltetrahydrofolate Transport via Anion Exchange, encoded by SLC19A1.
- 5-methyl-THF [cytosol] → 5-methyl-THF [extracellular]. HMR_3916, encoded by FOLR1.
- 5-methyl-THF [extracellular] → 5-methyl-THF [cytosol]. (reversible), encoded by FOLR1.
- 5-methyl-THF [cytosol] + H2O [extracellular] → 5-methyl-THF [extracellular] + H2O [cytosol]. 5-Methyltetrahydrofolate Transport via Anion Exchange (reversible), encoded by SLC19A1.
- 5-methyl-THF [extracellular] + hydroxide [cytosol] → 5-methyl-THF [cytosol] + hydroxide [extracellular]. (reversible), encoded by SLC19A1.
- folate [cytosol] + hydroxide [extracellular] → folate [extracellular] + hydroxide [cytosol]. HMR_7684, encoded by SLC19A1.
- folate [extracellular] → folate [cytosol]. HMR_5007, encoded by FOLR1.
- folate [cytosol] → folate [mitochondria]. HMR_5006, no gene assigned.
- ATP [cytosol] + folate [cytosol] + H2O [cytosol] → ADP [cytosol] + folate [extracellular] + H+ [cytosol] + Pi [cytosol]. Folate Transport by ABCa11, encoded by ABCC1 or ABCC5 or ABCC4.
- folate [extracellular] + H2O [cytosol] → folate [cytosol] + H2O [extracellular]. Folate Transport via Anion Antiport (EC 3.1.3.11), encoded by SLC19A1.
- folate [cytosol] + H2O [extracellular] → folate [extracellular] + H2O [cytosol]. Folate Transport via Anion Antiport (reversible) (EC 3.1.3.11), encoded by SLC19A1.
- folate [extracellular] + H+ [extracellular] → folate [cytosol] + H+ [cytosol]. Transport of Folate, encoded by SLC46A1.
- folate [extracellular] + hydroxide [cytosol] → folate [cytosol] + hydroxide [extracellular]. (reversible), encoded by SLC19A1.
- hydroxide [extracellular] + THF [cytosol] → hydroxide [cytosol] + THF [extracellular]. HMR_7685, encoded by SLC19A1.
- hydroxide [cytosol] + thiamin-P [extracellular] → hydroxide [extracellular] + thiamin-P [cytosol]. HMR_7686, encoded by SLC19A1.
- 3 hydroxide [extracellular] + thiamin-PPP [cytosol] → 3 hydroxide [cytosol] + thiamin-PPP [extracellular]. HMR_7687, encoded by SLC19A1.
- 20alpha-hydroxy-4-pregnen-3-one [extracellular] + hydroxide [cytosol] → 20alpha-hydroxy-4-pregnen-3-one [cytosol] + hydroxide [extracellular]. Hydroxyprogesterone Transport, Antiport, encoded by SLC19A1.
- 20alpha-hydroxy-4-pregnen-3-one [cytosol] + hydroxide [extracellular] → 20alpha-hydroxy-4-pregnen-3-one [extracellular] + hydroxide [cytosol]. Hydroxyprogesterone Transport, Antiport (reversible), encoded by SLC19A1.
- hydroxide [cytosol] + 5,10-methylene-THF [extracellular] → 5,10-methylene-THF [cytosol] + hydroxide [extracellular]. Transport by Rfc into Extracellular Space, encoded by SLC19A1.
- 5,10-methylene-THF [cytosol] + ATP [cytosol] + H2O [cytosol] → ADP [cytosol] + H+ [cytosol] + Pi [cytosol] + 5,10-methylene-THF [extracellular]. Transport by ABCa11 into Extracellular Space, encoded by ABCC1 or ABCC5 or ABCC4.
- H+ [extracellular] + 5,10-methylene-THF [extracellular] → 5,10-methylene-THF [cytosol] + H+ [cytosol]. Transport by Pcet into Extracellular Space, encoded by SLC46A1.
- 5,10-methylene-THF [cytosol] + hydroxide [extracellular] → hydroxide [cytosol] + 5,10-methylene-THF [extracellular]. Transport by Rfc into Extracellular Space (reversible), encoded by SLC19A1.
- 5,10-methylene-THF [extracellular] → 5,10-methylene-THF [cytosol]. Transport by Folr into Extracellular Space (EC 3.6.3.44), encoded by FOLR1.
- hydroxide [cytosol] + THF [extracellular] → hydroxide [extracellular] + THF [cytosol]. (reversible), encoded by SLC19A1.
- hydroxide [extracellular] + thiamin-P [cytosol] → hydroxide [cytosol] + thiamin-P [extracellular]. (reversible), encoded by SLC19A1.
- H2O [cytosol] + thiamin-P [extracellular] → H2O [extracellular] + thiamin-P [cytosol]. Thiamine Monophosphate Transport in via Anion Antiport, encoded by SLC19A1.
- H2O [extracellular] + thiamin-P [cytosol] → H2O [cytosol] + thiamin-P [extracellular]. Thiamine Monophosphate Transport in via Anion Antiport (reversible), encoded by SLC19A1.
- H2O [extracellular] + THF [cytosol] → H2O [cytosol] + THF [extracellular]. Tetrahydrofolate Transport via Anion Antiport (reversible), encoded by SLC19A1.
- H2O [cytosol] + THF [extracellular] → H2O [extracellular] + THF [cytosol]. Tetrahydrofolate Transport via Anion Antiport, encoded by SLC19A1.
- beta-alanine [extracellular] + chloride [extracellular] + 2 Na+ [extracellular] → beta-alanine [cytosol] + chloride [cytosol] + 2 Na+ [cytosol]. HMR_9601, encoded by SLC6A6 or SLC6A9 or SLC6A14.
- 2 chloride [extracellular] + H2O [cytosol] → 2 chloride [cytosol] + H2O [extracellular]. Chloride Transport via Hydroxide Antiport (2:1) (EC 2.7.3.2), encoded by SLC26A6.
- chloride [extracellular] + Na+ [extracellular] + taurine [extracellular] → chloride [cytosol] + Na+ [cytosol] + taurine [cytosol]. Neurotransmitter:Sodium Symporter (Nss) Tcdb:2.A.22.3.3 (EC 2.3.1.86), encoded by SLC6A6.
- 4.6296e-05 prot_Q5K4L6 [extracellular] + pmet_HMR_8943 [extracellular] → arachidonate [cytosol] + Na+ [cytosol]. (No2), encoded by SLC27A3.
- 4.6296e-05 prot_Q6P1M0 [extracellular] + pmet_HMR_8943 [extracellular] → arachidonate [cytosol] + Na+ [cytosol]. (No3), encoded by SLC27A4.
- 4.6296e-05 prot_Q6PCB7 [extracellular] + pmet_HMR_0408 [extracellular] → arachidonate [cytosol]. (No2), encoded by SLC27A1.
- 4.6296e-05 prot_Q5K4L6 [extracellular] + pmet_HMR_0408 [extracellular] → arachidonate [cytosol]. (No3), encoded by SLC27A3.
- 4.6296e-05 prot_Q01469 [extracellular] + pmet_HMR_0408 [extracellular] → arachidonate [cytosol]. (No4), encoded by FABP5.
- 4.6296e-05 prot_Q6P1M0 [extracellular] + pmet_HMR_0408 [extracellular] → arachidonate [cytosol]. (No5), encoded by SLC27A4.
- behenic acid → pmet_HMR_0312 in the extracellular. (arm), encoded by FABP3 or SLC27A1 or SLC27A3 or FABP5 or SLC27A4.
- 4.6296e-05 prot_P05413 [extracellular] + pmet_HMR_0312 [extracellular] → behenic acid [cytosol]. (No1), encoded by FABP3.
- ATP [cytosol] + behenic acid [cytosol] + H2O [cytosol] → ADP [cytosol] + behenic acid [extracellular] + Pi [cytosol]. HMR 0317, encoded by ABCA1.
- 4.6296e-05 prot_Q6PCB7 [extracellular] + pmet_HMR_0312 [extracellular] → behenic acid [cytosol]. (No2), encoded by SLC27A1.
- 4.6296e-05 prot_Q5K4L6 [extracellular] + pmet_HMR_0312 [extracellular] → behenic acid [cytosol]. (No3), encoded by SLC27A3.
- 4.6296e-05 prot_Q01469 [extracellular] + pmet_HMR_0312 [extracellular] → behenic acid [cytosol]. (No4), encoded by FABP5.
- 4.6296e-05 prot_Q6P1M0 [extracellular] + pmet_HMR_0312 [extracellular] → behenic acid [cytosol]. (No5), encoded by SLC27A4.
- cerotic acid → pmet_HMR_0340 in the extracellular. (arm), encoded by FABP3 or SLC27A1 or SLC27A3 or FABP5 or SLC27A4.
- 4.6296e-05 prot_P05413 [extracellular] + pmet_HMR_0340 [extracellular] → cerotic acid [cytosol]. (No1), encoded by FABP3.
- ATP [cytosol] + cerotic acid [cytosol] + H2O [cytosol] → ADP [cytosol] + cerotic acid [extracellular] + Pi [cytosol]. HMR 0343, encoded by ABCA1.
- 4.6296e-05 prot_Q6PCB7 [extracellular] + pmet_HMR_0340 [extracellular] → cerotic acid [cytosol]. (No2), encoded by SLC27A1.
- 4.6296e-05 prot_Q5K4L6 [extracellular] + pmet_HMR_0340 [extracellular] → cerotic acid [cytosol]. (No3), encoded by SLC27A3.
- 4.6296e-05 prot_Q01469 [extracellular] + pmet_HMR_0340 [extracellular] → cerotic acid [cytosol]. (No4), encoded by FABP5.
- 4.6296e-05 prot_Q6P1M0 [extracellular] + pmet_HMR_0340 [extracellular] → cerotic acid [cytosol]. (No5), encoded by SLC27A4.
- cis-cetoleic acid → pmet_HMR_0322 in the extracellular. (arm), encoded by FABP3 or SLC27A1 or SLC27A3 or FABP5 or SLC27A4.
- 4.6296e-05 prot_P05413 [extracellular] + pmet_HMR_0322 [extracellular] → cis-cetoleic acid [cytosol]. (No1), encoded by FABP3.
- ATP [cytosol] + cis-cetoleic acid [cytosol] + H2O [cytosol] → ADP [cytosol] + cis-cetoleic acid [extracellular] + Pi [cytosol]. HMR 0325, encoded by ABCA1.
- 4.6296e-05 prot_Q6PCB7 [extracellular] + pmet_HMR_0322 [extracellular] → cis-cetoleic acid [cytosol]. (No2), encoded by SLC27A1.
- 4.6296e-05 prot_Q5K4L6 [extracellular] + pmet_HMR_0322 [extracellular] → cis-cetoleic acid [cytosol]. (No3), encoded by SLC27A3.
- 4.6296e-05 prot_Q01469 [extracellular] + pmet_HMR_0322 [extracellular] → cis-cetoleic acid [cytosol]. (No4), encoded by FABP5.
- 4.6296e-05 prot_Q6P1M0 [extracellular] + pmet_HMR_0322 [extracellular] → cis-cetoleic acid [cytosol]. (No5), encoded by SLC27A4.
- cis-erucic acid → pmet_HMR_0318 in the extracellular. (arm), encoded by FABP3 or SLC27A1 or SLC27A3 or FABP5 or SLC27A4.
- 4.6296e-05 prot_P05413 [extracellular] + pmet_HMR_0318 [extracellular] → cis-erucic acid [cytosol]. (No1), encoded by FABP3.
- ATP [cytosol] + cis-erucic acid [cytosol] + H2O [cytosol] → ADP [cytosol] + cis-erucic acid [extracellular] + Pi [cytosol]. HMR 0321, encoded by ABCA1.
- 4.6296e-05 prot_Q6PCB7 [extracellular] + pmet_HMR_0318 [extracellular] → cis-erucic acid [cytosol]. (No2), encoded by SLC27A1.
- 4.6296e-05 prot_Q5K4L6 [extracellular] + pmet_HMR_0318 [extracellular] → cis-erucic acid [cytosol]. (No3), encoded by SLC27A3.
- 4.6296e-05 prot_Q01469 [extracellular] + pmet_HMR_0318 [extracellular] → cis-erucic acid [cytosol]. (No4), encoded by FABP5.
- 4.6296e-05 prot_Q6P1M0 [extracellular] + pmet_HMR_0318 [extracellular] → cis-erucic acid [cytosol]. (No5), encoded by SLC27A4.
- cis-gondoic acid → pmet_HMR_0292 in the extracellular. (arm), encoded by FABP3 or SLC27A1 or SLC27A3 or FABP5 or SLC27A4.
- 4.6296e-05 prot_P05413 [extracellular] + pmet_HMR_0292 [extracellular] → cis-gondoic acid [cytosol]. (No1), encoded by FABP3.
- ATP [cytosol] + cis-gondoic acid [cytosol] + H2O [cytosol] → ADP [cytosol] + cis-gondoic acid [extracellular] + Pi [cytosol]. HMR_0295, encoded by ABCA1.
- ATP [cytosol] + cis-gondoic acid [extracellular] + H2O [cytosol] → pmet_CE2510ABCt [cytosol]. Transport of 11-Cis-Eicosenoate, Active (arm), encoded by SLC27A5 or SLC27A1 or SLC27A3 or SLC27A4.
- 0.00017815 prot_Q9Y2P5 [extracellular] + pmet_CE2510ABCt [cytosol] → ADP [cytosol] + cis-gondoic acid [cytosol] + H+ [cytosol] + Pi [cytosol]. Transport of 11-Cis-Eicosenoate, Active (No1), encoded by SLC27A5.
- 4.6296e-05 prot_Q6PCB7 [extracellular] + pmet_CE2510ABCt [cytosol] → ADP [cytosol] + cis-gondoic acid [cytosol] + H+ [cytosol] + Pi [cytosol]. Transport of 11-Cis-Eicosenoate, Active (No2), encoded by SLC27A1.
- 4.6296e-05 prot_Q5K4L6 [extracellular] + pmet_CE2510ABCt [cytosol] → ADP [cytosol] + cis-gondoic acid [cytosol] + H+ [cytosol] + Pi [cytosol]. Transport of 11-Cis-Eicosenoate, Active (No3), encoded by SLC27A3.
- 4.6296e-05 prot_Q6P1M0 [extracellular] + pmet_CE2510ABCt [cytosol] → ADP [cytosol] + cis-gondoic acid [cytosol] + H+ [cytosol] + Pi [cytosol]. Transport of 11-Cis-Eicosenoate, Active (No4), encoded by SLC27A4.
- 4.6296e-05 prot_Q6PCB7 [extracellular] + pmet_HMR_0292 [extracellular] → cis-gondoic acid [cytosol]. (No2), encoded by SLC27A1.
- 4.6296e-05 prot_Q5K4L6 [extracellular] + pmet_HMR_0292 [extracellular] → cis-gondoic acid [cytosol]. (No3), encoded by SLC27A3.
- 4.6296e-05 prot_Q01469 [extracellular] + pmet_HMR_0292 [extracellular] → cis-gondoic acid [cytosol]. (No4), encoded by FABP5.
- 4.6296e-05 prot_Q6P1M0 [extracellular] + pmet_HMR_0292 [extracellular] → cis-gondoic acid [cytosol]. (No5), encoded by SLC27A4.
- cis-vaccenic acid → pmet_HMR_0258 in the extracellular. (arm), encoded by FABP3 or SLC27A1 or SLC27A3 or FABP5 or SLC27A4.
- 4.6296e-05 prot_P05413 [extracellular] + pmet_HMR_0258 [extracellular] → cis-vaccenic acid [cytosol]. (No1), encoded by FABP3.
- ATP [cytosol] + cis-vaccenic acid [cytosol] + H2O [cytosol] → ADP [cytosol] + cis-vaccenic acid [extracellular] + Pi [cytosol]. HMR 0261, encoded by ABCA1.
- 4.6296e-05 prot_Q6PCB7 [extracellular] + pmet_HMR_0258 [extracellular] → cis-vaccenic acid [cytosol]. (No2), encoded by SLC27A1.
- 4.6296e-05 prot_Q5K4L6 [extracellular] + pmet_HMR_0258 [extracellular] → cis-vaccenic acid [cytosol]. (No3), encoded by SLC27A3.
- 4.6296e-05 prot_Q01469 [extracellular] + pmet_HMR_0258 [extracellular] → cis-vaccenic acid [cytosol]. (No4), encoded by FABP5.
- 4.6296e-05 prot_Q6P1M0 [extracellular] + pmet_HMR_0258 [extracellular] → cis-vaccenic acid [cytosol]. (No5), encoded by SLC27A4.
- DHA → pmet_HMR_0376 in the extracellular. (arm), encoded by FABP3 or SLC27A1 or SLC27A3 or FABP5 or SLC27A4.
- 4.6296e-05 prot_P05413 [extracellular] + pmet_HMR_0376 [extracellular] → DHA [cytosol]. (No1), encoded by FABP3.
- ATP [cytosol] + DHA [cytosol] + H2O [cytosol] → ADP [cytosol] + DHA [extracellular] + Pi [cytosol]. HMR_0379, encoded by ABCA1.
- DHA + Na+ → pmet_HMR_8945 in the extracellular. (arm), encoded by SLC27A1 or SLC27A3 or SLC27A4.
- 4.6296e-05 prot_Q6PCB7 [extracellular] + pmet_HMR_8945 [extracellular] → DHA [cytosol] + Na+ [cytosol]. (No1), encoded by SLC27A1.
- 4.6296e-05 prot_Q5K4L6 [extracellular] + pmet_HMR_8945 [extracellular] → DHA [cytosol] + Na+ [cytosol]. (No2), encoded by SLC27A3.
- 4.6296e-05 prot_Q6P1M0 [extracellular] + pmet_HMR_8945 [extracellular] → DHA [cytosol] + Na+ [cytosol]. (No3), encoded by SLC27A4.
- 4.6296e-05 prot_Q6PCB7 [extracellular] + pmet_HMR_0376 [extracellular] → DHA [cytosol]. (No2), encoded by SLC27A1.
- 4.6296e-05 prot_Q5K4L6 [extracellular] + pmet_HMR_0376 [extracellular] → DHA [cytosol]. (No3), encoded by SLC27A3.
- 4.6296e-05 prot_Q01469 [extracellular] + pmet_HMR_0376 [extracellular] → DHA [cytosol]. (No4), encoded by FABP5.
- 4.6296e-05 prot_Q6P1M0 [extracellular] + pmet_HMR_0376 [extracellular] → DHA [cytosol]. (No5), encoded by SLC27A4.
- dihomo-gamma-linolenate → pmet_HMR_0404 in the extracellular. (arm), encoded by FABP3 or SLC27A1 or SLC27A3 or FABP5 or SLC27A4.
- 4.6296e-05 prot_P05413 [extracellular] + pmet_HMR_0404 [extracellular] → dihomo-gamma-linolenate [cytosol]. (No1), encoded by FABP3.
- ATP [cytosol] + dihomo-gamma-linolenate [cytosol] + H2O [cytosol] → ADP [cytosol] + dihomo-gamma-linolenate [extracellular] + Pi [cytosol]. HMR_0407, encoded by ABCA1.
- ATP [cytosol] + dihomo-gamma-linolenate [cytosol] + H2O [cytosol] → ADP [cytosol] + dihomo-gamma-linolenate [extracellular] + H+ [cytosol] + Pi [cytosol]. ATP-Binding Cassette (ABC) Tcdb:3.A.1.211.1 (EC 1.3.1.27), encoded by ABCA1.
- 4.6296e-05 prot_Q6PCB7 [extracellular] + pmet_HMR_0404 [extracellular] → dihomo-gamma-linolenate [cytosol]. (No2), encoded by SLC27A1.
- 4.6296e-05 prot_Q5K4L6 [extracellular] + pmet_HMR_0404 [extracellular] → dihomo-gamma-linolenate [cytosol]. (No3), encoded by SLC27A3.
- 4.6296e-05 prot_Q01469 [extracellular] + pmet_HMR_0404 [extracellular] → dihomo-gamma-linolenate [cytosol]. (No4), encoded by FABP5.
- 4.6296e-05 prot_Q6P1M0 [extracellular] + pmet_HMR_0404 [extracellular] → dihomo-gamma-linolenate [cytosol]. (No5), encoded by SLC27A4.
- DPA → pmet_HMR_0364 in the extracellular. (arm), encoded by FABP3 or SLC27A1 or SLC27A3 or FABP5 or SLC27A4.
- 4.6296e-05 prot_P05413 [extracellular] + pmet_HMR_0364 [extracellular] → DPA [cytosol]. (No1), encoded by FABP3.
- ATP [cytosol] + DPA [cytosol] + H2O [cytosol] → ADP [cytosol] + DPA [extracellular] + Pi [cytosol]. HMR 0367, encoded by ABCA1.
- 4.6296e-05 prot_Q6PCB7 [extracellular] + pmet_HMR_0364 [extracellular] → DPA [cytosol]. (No2), encoded by SLC27A1.
- 4.6296e-05 prot_Q5K4L6 [extracellular] + pmet_HMR_0364 [extracellular] → DPA [cytosol]. (No3), encoded by SLC27A3.
- 4.6296e-05 prot_Q01469 [extracellular] + pmet_HMR_0364 [extracellular] → DPA [cytosol]. (No4), encoded by FABP5.
- 4.6296e-05 prot_Q6P1M0 [extracellular] + pmet_HMR_0364 [extracellular] → DPA [cytosol]. (No5), encoded by SLC27A4.
- eicosanoate → pmet_HMR_0282 in the extracellular. (arm), encoded by FABP3 or SLC27A1 or SLC27A3 or FABP5 or SLC27A4.
- 4.6296e-05 prot_P05413 [extracellular] + pmet_HMR_0282 [extracellular] → eicosanoate [cytosol]. (No1), encoded by FABP3.
- ATP [cytosol] + eicosanoate [cytosol] + H2O [cytosol] → ADP [cytosol] + eicosanoate [extracellular] + Pi [cytosol]. HMR 0287, encoded by ABCA1.
- eicosanoate + Na+ → pmet_HMR_8942 in the extracellular. (arm), encoded by SLC27A1 or SLC27A3 or SLC27A4.
- 4.6296e-05 prot_Q6PCB7 [extracellular] + pmet_HMR_8942 [extracellular] → eicosanoate [cytosol] + Na+ [cytosol]. (No1), encoded by SLC27A1.
- 4.6296e-05 prot_Q5K4L6 [extracellular] + pmet_HMR_8942 [extracellular] → eicosanoate [cytosol] + Na+ [cytosol]. (No2), encoded by SLC27A3.
- 4.6296e-05 prot_Q6P1M0 [extracellular] + pmet_HMR_8942 [extracellular] → eicosanoate [cytosol] + Na+ [cytosol]. (No3), encoded by SLC27A4.
- 4.6296e-05 prot_Q6PCB7 [extracellular] + pmet_HMR_0282 [extracellular] → eicosanoate [cytosol]. (No2), encoded by SLC27A1.
- 4.6296e-05 prot_Q5K4L6 [extracellular] + pmet_HMR_0282 [extracellular] → eicosanoate [cytosol]. (No3), encoded by SLC27A3.
- 4.6296e-05 prot_Q01469 [extracellular] + pmet_HMR_0282 [extracellular] → eicosanoate [cytosol]. (No4), encoded by FABP5.
- 4.6296e-05 prot_Q6P1M0 [extracellular] + pmet_HMR_0282 [extracellular] → eicosanoate [cytosol]. (No5), encoded by SLC27A4.
- elaidate → pmet_HMR_0266 in the extracellular. (arm), encoded by FABP3 or SLC27A1 or SLC27A3 or FABP5 or SLC27A4.
- 4.6296e-05 prot_P05413 [extracellular] + pmet_HMR_0266 [extracellular] → elaidate [cytosol]. (No1), encoded by FABP3.
- ATP [cytosol] + elaidate [cytosol] + H2O [cytosol] → ADP [cytosol] + elaidate [extracellular] + Pi [cytosol]. HMR_0269, encoded by ABCA1.
- ATP [cytosol] + elaidate [cytosol] + H2O [cytosol] → ADP [cytosol] + elaidate [extracellular] + H+ [cytosol] + Pi [cytosol]. ATP-Binding Cassette (ABC) Tcdb:3.A.1.211.1 (EC 1.3.3.6), encoded by ABCA1.
- 4.6296e-05 prot_Q6PCB7 [extracellular] + pmet_HMR_0266 [extracellular] → elaidate [cytosol]. (No2), encoded by SLC27A1.
- 4.6296e-05 prot_Q5K4L6 [extracellular] + pmet_HMR_0266 [extracellular] → elaidate [cytosol]. (No3), encoded by SLC27A3.
- 4.6296e-05 prot_Q01469 [extracellular] + pmet_HMR_0266 [extracellular] → elaidate [cytosol]. (No4), encoded by FABP5.
- 4.6296e-05 prot_Q6P1M0 [extracellular] + pmet_HMR_0266 [extracellular] → elaidate [cytosol]. (No5), encoded by SLC27A4.
- EPA → pmet_HMR_0360 in the extracellular. (arm), encoded by FABP3 or SLC27A1 or SLC27A3 or FABP5 or SLC27A4.
- 4.6296e-05 prot_P05413 [extracellular] + pmet_HMR_0360 [extracellular] → EPA [cytosol]. (No1), encoded by FABP3.
- ATP [cytosol] + EPA [cytosol] + H2O [cytosol] → ADP [cytosol] + EPA [extracellular] + Pi [cytosol]. HMR 0363, encoded by ABCA1.
- EPA [cytosol] → EPA [peroxisome]. HMR_2575, no gene assigned.
- EPA [peroxisome] → EPA [cytosol]. (reversible), no gene assigned.
- EPA [cytosol] → EPA [nucleus]. HMR_2564, no gene assigned.
- EPA [nucleus] → EPA [cytosol]. (reversible), no gene assigned.
- EPA [cytosol] + H+ [cytosol] + NADPH [cytosol] + O2 [cytosol] + 5.2659e-08 prot_P35354 [extracellular] → (18R)-HEPE [cytosol] + H2O [cytosol] + NADP+ [cytosol]. (No1), encoded by PTGS2.
- (18R)-HEPE [cytosol] + ATP [cytosol] + H2O [cytosol] → ADP [cytosol] + H+ [cytosol] + Pi [cytosol] + (18R)-HEPE [extracellular]. Transport (ATP-Dependent) into Extracellular Space (EC 3.6.3.44), encoded by ABCC1 or ABCC4.
- 4.6296e-05 prot_Q6PCB7 [extracellular] + pmet_HMR_0360 [extracellular] → EPA [cytosol]. (No2), encoded by SLC27A1.
- 4.6296e-05 prot_Q5K4L6 [extracellular] + pmet_HMR_0360 [extracellular] → EPA [cytosol]. (No3), encoded by SLC27A3.
- 4.6296e-05 prot_Q01469 [extracellular] + pmet_HMR_0360 [extracellular] → EPA [cytosol]. (No4), encoded by FABP5.
- 4.6296e-05 prot_Q6P1M0 [extracellular] + pmet_HMR_0360 [extracellular] → EPA [cytosol]. (No5), encoded by SLC27A4.
- gamma-linolenate → pmet_HMR_0400 in the extracellular. (arm), encoded by FABP3 or SLC27A1 or SLC27A3 or FABP5 or SLC27A4.
- 4.6296e-05 prot_P05413 [extracellular] + pmet_HMR_0400 [extracellular] → gamma-linolenate [cytosol]. (No1), encoded by FABP3.
- ATP [cytosol] + gamma-linolenate [cytosol] + H2O [cytosol] → ADP [cytosol] + gamma-linolenate [extracellular] + Pi [cytosol]. HMR_0403, encoded by ABCA1.
- ATP [cytosol] + gamma-linolenate [cytosol] + H2O [cytosol] → ADP [cytosol] + gamma-linolenate [extracellular] + H+ [cytosol] + Pi [cytosol]. ATP-Binding Cassette (ABC) Tcdb:3.A.1.211.1, encoded by ABCA1.
- 4.6296e-05 prot_Q6PCB7 [extracellular] + pmet_HMR_0400 [extracellular] → gamma-linolenate [cytosol]. (No2), encoded by SLC27A1.
- 4.6296e-05 prot_Q5K4L6 [extracellular] + pmet_HMR_0400 [extracellular] → gamma-linolenate [cytosol]. (No3), encoded by SLC27A3.
- 4.6296e-05 prot_Q01469 [extracellular] + pmet_HMR_0400 [extracellular] → gamma-linolenate [cytosol]. (No4), encoded by FABP5.
- 4.6296e-05 prot_Q6P1M0 [extracellular] + pmet_HMR_0400 [extracellular] → gamma-linolenate [cytosol]. (No5), encoded by SLC27A4.
- henicosanoic acid → pmet_HMR_0308 in the extracellular. (arm), encoded by FABP3 or SLC27A1 or SLC27A3 or FABP5 or SLC27A4.
- 4.6296e-05 prot_P05413 [extracellular] + pmet_HMR_0308 [extracellular] → henicosanoic acid [cytosol]. (No1), encoded by FABP3.
- ATP [cytosol] + H2O [cytosol] + henicosanoic acid [cytosol] → ADP [cytosol] + henicosanoic acid [extracellular] + Pi [cytosol]. HMR 0311, encoded by ABCA1.
- 4.6296e-05 prot_Q6PCB7 [extracellular] + pmet_HMR_0308 [extracellular] → henicosanoic acid [cytosol]. (No2), encoded by SLC27A1.
- 4.6296e-05 prot_Q5K4L6 [extracellular] + pmet_HMR_0308 [extracellular] → henicosanoic acid [cytosol]. (No3), encoded by SLC27A3.
- 4.6296e-05 prot_Q01469 [extracellular] + pmet_HMR_0308 [extracellular] → henicosanoic acid [cytosol]. (No4), encoded by FABP5.
- 4.6296e-05 prot_Q6P1M0 [extracellular] + pmet_HMR_0308 [extracellular] → henicosanoic acid [cytosol]. (No5), encoded by SLC27A4.
- lauric acid → pmet_HMR_0187 in the extracellular. (arm), encoded by FABP3 or SLC27A1 or SLC27A3 or FABP5 or SLC27A4.
- 4.6296e-05 prot_P05413 [extracellular] + pmet_HMR_0187 [extracellular] → lauric acid [cytosol]. (No1), encoded by FABP3.
- ATP + H2O + lauric acid → pmet_HMR_0190 in the cytosol. (arm), encoded by CA12 or CA9 or NAE1 or ABCA1 or AP1G1 or CA5B or CA8.
- 6.6138e-11 prot_O43570 [extracellular] + pmet_HMR_0190 [cytosol] → ADP [cytosol] + lauric acid [extracellular] + Pi [cytosol]. (No1), encoded by CA12.
- 6.6138e-11 prot_Q16790 [extracellular] + pmet_HMR_0190 [cytosol] → ADP [cytosol] + lauric acid [extracellular] + Pi [cytosol]. (No2), encoded by CA9.
- 6.6138e-11 prot_Q13564 [extracellular] + pmet_HMR_0190 [cytosol] → ADP [cytosol] + lauric acid [extracellular] + Pi [cytosol]. (No3), encoded by NAE1.
- 6.6138e-11 prot_O95477 [extracellular] + pmet_HMR_0190 [cytosol] → ADP [cytosol] + lauric acid [extracellular] + Pi [cytosol]. (No4), encoded by ABCA1.
- pmet_HMR_0190 [cytosol] + 6.6138e-11 prot_O43747 [extracellular] → ADP [cytosol] + lauric acid [extracellular] + Pi [cytosol]. (No5), encoded by AP1G1.
- 6.6138e-11 prot_Q9Y2D0 [extracellular] + pmet_HMR_0190 [cytosol] → ADP [cytosol] + lauric acid [extracellular] + Pi [cytosol]. (No6), encoded by CA5B.
- 6.6138e-11 prot_P35219 [extracellular] + pmet_HMR_0190 [cytosol] → ADP [cytosol] + lauric acid [extracellular] + Pi [cytosol]. (No7), encoded by CA8.
- 4.6296e-05 prot_Q6PCB7 [extracellular] + pmet_HMR_0187 [extracellular] → lauric acid [cytosol]. (No2), encoded by SLC27A1.
- 4.6296e-05 prot_Q5K4L6 [extracellular] + pmet_HMR_0187 [extracellular] → lauric acid [cytosol]. (No3), encoded by SLC27A3.
- 4.6296e-05 prot_Q01469 [extracellular] + pmet_HMR_0187 [extracellular] → lauric acid [cytosol]. (No4), encoded by FABP5.
- 4.6296e-05 prot_Q6P1M0 [extracellular] + pmet_HMR_0187 [extracellular] → lauric acid [cytosol]. (No5), encoded by SLC27A4.
- lignocerate → pmet_HMR_0330 in the extracellular. (arm), encoded by FABP3 or SLC27A1 or SLC27A3 or FABP5 or SLC27A4.
- 4.6296e-05 prot_P05413 [extracellular] + pmet_HMR_0330 [extracellular] → lignocerate [cytosol]. (No1), encoded by FABP3.
- ATP [cytosol] + H2O [cytosol] + lignocerate [cytosol] → ADP [cytosol] + lignocerate [extracellular] + Pi [cytosol]. HMR_0335, encoded by ABCA1.
- lignocerate + Na+ → pmet_HMR_8946 in the extracellular. (arm), encoded by SLC27A1 or SLC27A3 or SLC27A4.
- 4.6296e-05 prot_Q6PCB7 [extracellular] + pmet_HMR_8946 [extracellular] → lignocerate [cytosol] + Na+ [cytosol]. (No1), encoded by SLC27A1.
- ATP [cytosol] + H2O [cytosol] + lignocerate [cytosol] → ADP [cytosol] + H+ [cytosol] + lignocerate [extracellular] + Pi [cytosol]. ATP-Binding Cassette (ABC) Tcdb:3.A.1.211.1, encoded by ABCA1.
- ATP [cytosol] + CoA [cytosol] + lignocerate [extracellular] + 4.6296e-05 prot_Q6PCB7 [extracellular] → AMP [cytosol] + PPi [cytosol] + tetracosanoyl-CoA [cytosol]. Lignocerate Transport by FATP (No1), encoded by SLC27A1.
- tetracosanoyl-CoA [cytosol] → tetracosanoyl-CoA [peroxisome]. HMR_3019, encoded by ABCD1.
- tetracosanoyl-CoA [peroxisome] → tetracosanoyl-CoA [cytosol]. (reversible), encoded by ABCD1.
- 4.6296e-05 prot_Q5K4L6 [extracellular] + pmet_HMR_8946 [extracellular] → lignocerate [cytosol] + Na+ [cytosol]. (No2), encoded by SLC27A3.
- 4.6296e-05 prot_Q6P1M0 [extracellular] + pmet_HMR_8946 [extracellular] → lignocerate [cytosol] + Na+ [cytosol]. (No3), encoded by SLC27A4.
- 4.6296e-05 prot_Q6PCB7 [extracellular] + pmet_HMR_0330 [extracellular] → lignocerate [cytosol]. (No2), encoded by SLC27A1.
- 4.6296e-05 prot_Q5K4L6 [extracellular] + pmet_HMR_0330 [extracellular] → lignocerate [cytosol]. (No3), encoded by SLC27A3.
- 4.6296e-05 prot_Q01469 [extracellular] + pmet_HMR_0330 [extracellular] → lignocerate [cytosol]. (No4), encoded by FABP5.
- 4.6296e-05 prot_Q6P1M0 [extracellular] + pmet_HMR_0330 [extracellular] → lignocerate [cytosol]. (No5), encoded by SLC27A4.
- cholesterol-ester pool [extracellular] → cholesterol-ester pool [lysosome]. HMR 0019, encoded by SCARB1.
- cholesterol-ester pool [lysosome] → cholesterol-ester pool [endoplasmic reticulum]. HMR 3597, no gene assigned.
- phytanic acid [extracellular] → phytanic acid [cytosol]. HMR_0440, no gene assigned.
- phytanic acid [cytosol] → phytanic acid [peroxisome]. HMR 3478, no gene assigned.
- leukotriene C4 [cytosol] → leukotriene C4 [extracellular]. HMR_1082, encoded by ABCC1.
- D-lactate [extracellular] + H+ [extracellular] → D-lactate [cytosol] + H+ [cytosol]. HMR_3858, encoded by SLC16A7 or SLC16A3 or SLC16A1 or SLC16A4.
- D-lactate [cytosol] + H+ [cytosol] → D-lactate [mitochondria] + H+ [mitochondria]. HMR_8513, encoded by SLC16A1.
- D-lactate [mitochondria] + H+ [mitochondria] → D-lactate [cytosol] + H+ [cytosol]. (reversible), encoded by SLC16A1.
- Na+ [extracellular] + pantothenate [extracellular] → Na+ [cytosol] + pantothenate [cytosol]. HMR_4721, encoded by SLC5A6.
- NH3 [cytosol] → NH3 [extracellular]. HMR_4873, encoded by RHAG.
- O2 [cytosol] → O2 [extracellular]. HMR_4896, no gene assigned.
- 3 Na+ [extracellular] + 2 Pi [extracellular] → 3 Na+ [cytosol] + 2 Pi [cytosol]. HMR_4911, encoded by SLC20A1 or SLC20A2.
- 2 Na+ [extracellular] + Pi [extracellular] → 2 Na+ [cytosol] + Pi [cytosol]. HMR_4912, encoded by SLC20A1 or SLC20A2.
- CO2 [cytosol] → CO2 [extracellular]. HMR_4919, no gene assigned.
- glucosamine [extracellular] → glucosamine [cytosol]. HMR_4996, encoded by SLC2A1.
- ascorbate [extracellular] + Na+ [extracellular] → ascorbate [cytosol] + Na+ [cytosol]. HMR_5021, encoded by SLC23A2.
- LDL remnant [extracellular] → LDL remnant [lysosome]. HMR_5237, no gene assigned.
- chylomicron remnant [extracellular] → chylomicron remnant [lysosome]. HMR_5246, encoded by LDLR.
- ATP [cytosol] → ATP [extracellular]. HMR_5303, no gene assigned.
- aspartate [extracellular] + Na+ [extracellular] → aspartate [cytosol] + Na+ [cytosol]. HMR_5328, encoded by SLC1A3 or SLC1A1 or SLC25A20.
- H+ [extracellular] + Pi [extracellular] → H+ [cytosol] + Pi [cytosol]. HMR_5413, encoded by SLC20A1 or SLC20A2.
- H+ [cytosol] + Na+ [extracellular] → H+ [extracellular] + Na+ [cytosol]. HMR_5430, encoded by SLC9A1 or SLC9A5 or SLC9A9.
- ATP [cytosol] + H2O [cytosol] + urate [cytosol] → ADP [cytosol] + Pi [cytosol] + urate [extracellular]. HMR_5446, encoded by ABCC4.
- aspartate [extracellular] + H+ [extracellular] + K+ [cytosol] + 3 Na+ [extracellular] → aspartate [cytosol] + H+ [cytosol] + K+ [extracellular] + 3 Na+ [cytosol]. HMR_5447, encoded by SLC1A3 or SLC1A1 or SLC1A7.
- 2 Na+ [extracellular] + taurine [extracellular] → 2 Na+ [cytosol] + taurine [cytosol]. HMR_5451, encoded by SLC6A6.
- Fe2+ [extracellular] + H+ [extracellular] → Fe2+ [cytosol] + H+ [cytosol]. HMR_5987, encoded by SLC11A2.
- Fe2+ [cytosol] → Fe2+ [mitochondria]. HMR_5420, encoded by SLC25A37 or SLC25A28.
- citrate [extracellular] + 3 Na+ [extracellular] → citrate [cytosol] + 3 Na+ [cytosol]. HMR_5996, encoded by SLC7A6.
- ascorbate [extracellular] + 2 Na+ [extracellular] → ascorbate [cytosol] + 2 Na+ [cytosol]. HMR_6275, encoded by SLC23A2.
- deoxyinosine [cytosol] → deoxyinosine [extracellular]. HMR_6369, encoded by SLC29A1.
- ATP [cytosol] + H2O [cytosol] + lipoic acid [extracellular] + 2 Na+ [extracellular] → ADP [cytosol] + lipoic acid [cytosol] + 2 Na+ [cytosol] + Pi [cytosol]. HMR_6406, encoded by SLC5A6.
- gamma-tocotrienol [extracellular] → gamma-tocotrienol [cytosol]. HMR_6439, no gene assigned.
- benzo[a]pyrene [extracellular] → benzo[a]pyrene [cytosol]. HMR_7109, no gene assigned.
- naphthalene [extracellular] → naphthalene [cytosol]. HMR_7111, no gene assigned.
- aflatoxin B1 [extracellular] → aflatoxin B1 [cytosol]. HMR_7113, no gene assigned.
- trichloroethene [extracellular] → trichloroethene [cytosol]. HMR_7115, no gene assigned.
- bromobenzene [extracellular] → bromobenzene [cytosol]. HMR_7117, no gene assigned.
- 7,12-dimethylbenz[a]anthracene [extracellular] → 7,12-dimethylbenz[a]anthracene [cytosol]. HMR_7119, no gene assigned.
- 4-(n-nitrosomethylamino)-1-(3-pyridyl)-1-butanone [extracellular] → 4-(n-nitrosomethylamino)-1-(3-pyridyl)-1-butanone [cytosol]. HMR_7121, no gene assigned.
- 1-nitronaphthalene [extracellular] → 1-nitronaphthalene [cytosol]. HMR_7123, no gene assigned.
- 1,1-dichloroethylene [extracellular] → 1,1-dichloroethylene [cytosol]. HMR_7125, no gene assigned.
- 1,2-dibromoethane [extracellular] → 1,2-dibromoethane [cytosol]. HMR_7127, no gene assigned.
- 2 ATP [cytosol] + 2 H2O [cytosol] + 3 histamine [cytosol] → 2 ADP [cytosol] + 3 histamine [extracellular] + 2 Pi [cytosol]. HMR_7633, encoded by SLC18A2.
- histamine + SAM + 5.008e-05 prot_P50135 → H+ + SAH + N-methylhistamine in the extracellular. S-Adenosyl-L-Methionine:Histamine N-Tele-Methyltransferase, Extracellular (No1), encoded by HNMT.
- 3 5-hydroxy-L-tryptophan [cytosol] + 2 ATP [cytosol] + 2 H2O [cytosol] → 3 5-hydroxy-L-tryptophan [extracellular] + 2 ADP [cytosol] + 2 Pi [cytosol]. HMR_7634, encoded by SLC18A2.
- D-alanine [extracellular] + H+ [extracellular] → D-alanine [cytosol] + H+ [cytosol]. HMR_7645, encoded by SLC36A1.
- D-alanine [cytosol] → D-alanine [peroxisome]. HMR_7646, encoded by SLC36A1.
- biotin [extracellular] + H+ [extracellular] → biotin [cytosol] + H+ [cytosol]. HMR_7666, encoded by SLC16A1.
- ATP [cytosol] + biotin [extracellular] + H2O [cytosol] + 2 Na+ [extracellular] → ADP [cytosol] + biotin [cytosol] + 2 Na+ [cytosol] + Pi [cytosol]. HMR_7667, encoded by SLC5A6.
- Na+ [extracellular] + selenate [extracellular] → Na+ [cytosol] + selenate [cytosol]. HMR_7904, encoded by SLC13A1.
- 4-aminobutyrate [extracellular] + H+ [extracellular] → 4-aminobutyrate [cytosol] + H+ [cytosol]. HMR_8354, encoded by SLC36A1.
- acetone [extracellular] + H+ [extracellular] → acetone [cytosol] + H+ [cytosol]. HMR_8364, encoded by SLC16A7 or SLC16A3 or SLC16A1.
- acetone [cytosol] + H+ [inner mitochondria] → acetone [mitochondria] + H+ [mitochondria]. HMR_8365, encoded by SLC16A1.
- aquacob(III)alamin [extracellular] → aquacob(III)alamin [cytosol]. HMR_8612, no gene assigned.
- Na+ [extracellular] + NH3 [cytosol] → Na+ [cytosol] + NH3 [extracellular]. HMR_8925, encoded by SLC9A1.
- D-proline [extracellular] + H+ [extracellular] → D-proline [cytosol] + H+ [cytosol]. HMR_8929, encoded by SLC36A1.
- ATP [cytosol] + H2O [cytosol] + 2 Na+ [extracellular] + pantothenate [extracellular] → ADP [cytosol] + 2 Na+ [cytosol] + pantothenate [cytosol] + Pi [cytosol]. HMR_8930, encoded by SLC5A6.
- 2 Na+ [extracellular] + pantothenate [extracellular] → 2 Na+ [cytosol] + pantothenate [cytosol]. HMR_9607, encoded by SLC5A6.
- lipoic acid [extracellular] + 2 Na+ [extracellular] → lipoic acid [cytosol] + 2 Na+ [cytosol]. HMR 9608, encoded by SLC5A6.
- biotin [extracellular] + 2 Na+ [extracellular] → biotin [cytosol] + 2 Na+ [cytosol]. HMR 9609, encoded by SLC5A6.
- acyl-CoA-CL pool [cytosol] → acyl-CoA-CL pool [mitochondria]. HMR_0578, no gene assigned.
- vitamin D3 [cytosol] + H+ [inner mitochondria] → H+ [mitochondria] + vitamin D3 [mitochondria]. HMR_2116, encoded by FOSL1.
- protoporphyrinogen IX [cytosol] → protoporphyrinogen IX [mitochondria]. HMR_4754, encoded by ABCB6.
- CoA [cytosol] → CoA [mitochondria]. HMR_4914, encoded by SLC25A16.
- thymine [cytosol] → thymine [mitochondria]. HMR_4979, no gene assigned.
- NH4+ [cytosol] → NH4+ [mitochondria]. HMR_5022, encoded by RHAG.
- guanosine [mitochondria] → guanosine [cytosol]. HMR_5036, encoded by SLC29A1.
- guanosine [cytosol] → guanosine [extracellular]. HMR_5037, encoded by SLC29A1.
- guanosine [extracellular] → guanosine [cytosol]. (reversible), encoded by SLC29A1.
- guanosine [cytosol] → guanosine [lysosome]. HMR_7729, encoded by SLC29A3.
- guanosine [lysosome] → guanosine [cytosol]. (reversible), encoded by SLC29A3.
- Pi [cytosol] + H+ [inner mitochondria] → H+ [mitochondria] + Pi [mitochondria]. HMR_5043, encoded by SLC25A3.
- mitoApo-[ACP] [cytosol] → mitoApo-[ACP] [mitochondria]. HMR_5222, no gene assigned.
- STAR [mitochondria] → STAR [cytosol]. HMR_5225, no gene assigned.
- ADP [cytosol] + ATP [mitochondria] → ADP [mitochondria] + ATP [cytosol]. HMR_6328, encoded by SLC25A5 or SLC25A4 or ENSG00000169100.
- ATP [mitochondria] + dATP [cytosol] → ATP [cytosol] + dATP [mitochondria]. HMR_6338, encoded by SLC25A19.
- ATP [mitochondria] + dGTP [cytosol] → ATP [cytosol] + dGTP [mitochondria]. HMR_6339, encoded by SLC25A19.
- ATP [mitochondria] + dUTP [cytosol] → ATP [cytosol] + dUTP [mitochondria]. HMR_6340, encoded by SLC25A19.
- ADP [mitochondria] + dATP [cytosol] → ADP [cytosol] + dATP [mitochondria]. HMR_6341, encoded by SLC25A19.
- ADP [mitochondria] + dGTP [cytosol] → ADP [cytosol] + dGTP [mitochondria]. HMR_6342, encoded by SLC25A19.
- ADP [mitochondria] + dUTP [cytosol] → ADP [cytosol] + dUTP [mitochondria]. HMR_6343, encoded by SLC25A19.
- 13-carboxy-alpha-tocotrienol [cytosol] → 13-carboxy-alpha-tocotrienol [mitochondria]. HMR_6431, no gene assigned.
- 13-carboxy-gamma-tocotrienol [cytosol] → 13-carboxy-gamma-tocotrienol [mitochondria]. HMR_6446, no gene assigned.
- gamma-carboxyethyl-hydroxychroman [mitochondria] → gamma-carboxyethyl-hydroxychroman [cytosol]. HMR_6454, no gene assigned.
- 13-carboxy-gamma-tocopherol [cytosol] → 13-carboxy-gamma-tocopherol [mitochondria]. HMR_6469, no gene assigned.
- 13-carboxy-alpha-tocopherol [cytosol] → 13-carboxy-alpha-tocopherol [mitochondria]. HMR_6481, no gene assigned.
- H+ [inner mitochondria] → H+ [mitochondria]. HMR_7638, encoded by SLC25A14 or SLC25A27.
- succinyl-CoA [cytosol] + H+ [inner mitochondria] → H+ [mitochondria] + succinyl-CoA [mitochondria]. HMR 7757, encoded by DBI.
- SAH [cytosol] + SAM [mitochondria] → SAH [mitochondria] + SAM [cytosol]. HMR_7769, encoded by SLC25A26.
- ATP [mitochondria] + dTTP [cytosol] → ATP [cytosol] + dTTP [mitochondria]. HMR_7833, encoded by SLC25A19.
- ADP [mitochondria] + dTTP [cytosol] → ADP [cytosol] + dTTP [mitochondria]. HMR_7834, encoded by SLC25A19.
- ADP [mitochondria] + dCTP [cytosol] → ADP [cytosol] + dCTP [mitochondria]. HMR_7845, encoded by SLC25A19.

Subsystem: Transport reactions